One subsystem of 143387.63 (emmamglass/PATHGENN), a genome-scale metabolic model of Fusobacterium necrophorum subsp. funduliforme: 6 reactions and 7 genes.
The model file names no subsystems; reactions are grouped by the subsystem or pathway that their identifiers have in BiGG, VMH, KEGG or MetaCyc, so a group may be only a fragment of its pathway.
The model names genes by KEGG entries, such as fnf:BSQ88_03880. These are probably homologs, not this organism's own genes.

1. D-2,6-Diaminohexanoic acid 5,6-aminomutase, EC 5.4.3.4
   D-Lysine <-> 2,5-Diaminohexanoate  (cytosol)
   Genes: fnf:BSQ88_03880 or fnf:BSQ88_03875

2. Butanoyl-CoA:acetoacetate CoA-transferase, EC 2.8.3.9
   Acetoacetate + Butyryl-CoA <-> Acetoacetyl-CoA + Butyrate  (cytosol)
   Genes: fnf:BSQ88_01640 or fnf:BSQ88_01645

3. L-Lysine 2,3-aminomutase, EC 5.4.3.2
   L-Lysine <-> L-beta-Lysine  (cytosol)
   Genes: fnf:BSQ88_03860

4. (3S)-3,6-Diaminohexanoate 5,6-aminomutase, EC 5.4.3.3
   L-beta-Lysine <-> (3S,5S)-3,5-Diaminocaproate  (cytosol)
   Genes: fnf:BSQ88_03880 or fnf:BSQ88_03875

5. L-erythro-3,5-diaminohexanoate:NAD+ oxidoreductase (deaminating), EC 1.4.1.11
   H2O + NAD + (3S,5S)-3,5-Diaminocaproate <-> (S)-5-Amino-3-oxohexanoate + NADH + NH3 + H+  (cytosol)
   Genes: fnf:BSQ88_03855

6. L-3-Aminobutyryl-CoA ammonia-lyase, EC 4.3.1.14
   L-3-Aminobutyryl-CoA -> NH3 + Crotonyl-CoA  (cytosol)
   Genes: fnf:BSQ88_03845

Genes: fnf:BSQ88_03880, fnf:BSQ88_03875, fnf:BSQ88_01640, fnf:BSQ88_01645, fnf:BSQ88_03855, fnf:BSQ88_03860, fnf:BSQ88_03845

Subsystem: Lysine degradation